Lactobacillus plantarum strain RI-505 (Tjmoutinho/Lactobacillus): genome-scale metabolic model of Lactiplantibacillus plantarum
File 1590.381.xml in the GitHub repository Tjmoutinho/Lactobacillus.

The model has 1111 reactions, 1155 metabolites and 654 genes. Metabolites by compartment: cytosol 1055, extracellular 100.
The model file names no subsystems; reactions are grouped by the subsystem or pathway that their identifiers have in BiGG, VMH, KEGG or MetaCyc, so a group may be only a fragment of its pathway.

Subsystems (reactions, genes):
- Reactions with no subsystem: 279, 242
- Transport: 110, 111
- Exchange and demand reactions: 101, 0
- Purine metabolism: 46, 39
- Pyrimidine metabolism: 42, 40
- Glycolysis / Gluconeogenesis: 22, 42
- Glycine, serine and threonine metabolism: 22, 29
- Arginine and proline metabolism: 21, 18
- Fatty acid biosynthesis: 18, 5
- Porphyrin and chlorophyll metabolism: 17, 5
- Cysteine and methionine metabolism: 16, 17
- Galactose metabolism: 16, 20
- Phenylalanine, tyrosine and tryptophan biosynthesis: 16, 15
- Histidine metabolism: 15, 15
- Amino sugar and nucleotide sugar metabolism: 15, 18
- Alanine, aspartate and glutamate metabolism: 14, 19
- Pentose phosphate pathway: 13, 21
- Pentose and glucuronate interconversions: 12, 17
- Pantothenate and CoA biosynthesis: 11, 8
- One carbon pool by folate: 11, 7
- Folate biosynthesis: 10, 8
- Glycerophospholipid metabolism: 10, 11
- Terpenoid backbone biosynthesis: 9, 12
- Pyruvate metabolism: 9, 20
- Starch and sucrose metabolism: 8, 13
- Propanoate metabolism: 8, 14
- Riboflavin metabolism: 8, 6
- Thiamine metabolism: 8, 7
- Fructose and mannose metabolism: 8, 10
- Nicotinate and nicotinamide metabolism: 8, 9
- Peptidoglycan biosynthesis: 7, 5
- Streptomycin biosynthesis: 7, 8
- Lysine biosynthesis: 7, 4
- Vitamin B6 metabolism: 7, 4
- Glyoxylate and dicarboxylate metabolism: 7, 6
- Naphthalene degradation: 7, 6
- Ubiquinone and other terpenoid-quinone biosynthesis: 7, 8
- Primary bile acid biosynthesis: 6, 5
- Anthocyanin biosynthesis: 6, 1
- Glutathione metabolism: 5, 5
- Sphingolipid metabolism: 4, 3
- beta-Alanine metabolism: 4, 4
- Atrazine degradation: 4, 3
- Steroid biosynthesis: 4, 1
- Retinol metabolism: 4, 6
- Carbon fixation in photosynthetic organisms: 4, 6
- Glycerolipid metabolism: 4, 9
- Methane metabolism: 3, 5
- Phenylalanine metabolism: 3, 4
- Phosphonate and phosphinate metabolism: 3, 3
- Taurine and hypotaurine metabolism: 3, 6
- Geraniol degradation: 3, 1
- Lysine degradation: 3, 2
- Aminobenzoate degradation: 3, 2
- Valine, leucine and isoleucine degradation: 3, 1
- superpathway of chorismate metabolism: 3, 2
- Drug metabolism - cytochrome P450: 3, 5
- Tryptophan metabolism: 3, 2
- D-Glutamine and D-glutamate metabolism: 3, 3
- Limonene and pinene degradation: 2, 1
- Ascorbate and aldarate metabolism: 2, 2
- Inositol phosphate metabolism: 2, 1
- Arachidonic acid metabolism: 2, 1
- Ether lipid metabolism: 2, 1
- Polycyclic aromatic hydrocarbon degradation: 2, 1
- Chloroalkane and chloroalkene degradation: 2, 5
- Fatty Acid Degradation: 2, 5
- D-Alanine metabolism: 2, 2
- Carotenoid biosynthesis: 2, 2
- Glycosphingolipid biosynthesis - ganglio series: 2, 2
- Benzoate degradation: 2, 1
- Zeatin biosynthesis: 2, 1
- Drug metabolism - other enzymes: 2, 2
- Tyrosine metabolism: 2, 10
- glycine betaine biosynthesis IV (from glycine): 2, 0
- S-adenosyl-L-methionine cycle I: 1, 1
- superpathway of purines degradation in plants: 1, 1
- homospermidine biosynthesis: 1, 1
- (aminomethyl)phosphonate degradation: 1, 1
- Tropane, piperidine and pyridine alkaloid biosynthesis: 1, 1
- 2-deoxy-D-glucose 6-phosphate degradation: 1, 1
- pyruvate fermentation to opines: 1, 1
- L-proline biosynthesis II (from arginine): 1, 4
- poly(ribitol phosphate) wall teichoic acid biosynthesis I (B. subtilis): 1, 1
- fructan biosynthesis: 1, 2
- glycerol degradation I: 1, 5
- citrate lyase activation: 1, 1
- Clavulanic acid biosynthesis: 1, 2
- Synthesis and degradation of ketone bodies: 1, 1
- Lipoic acid metabolism: 1, 2
- succinoglycan biosynthesis: 1, 2
- Flavone and flavonol biosynthesis: 1, 2
- Butanoate metabolism: 1, 2
- rubber biosynthesis: 1, 1
- Nitrogen metabolism: 1, 1
- sophoraflavanone G biosynthesis: 1, 1
- galactitol degradation: 1, 1
- glycerol degradation V: 1, 4
- heterolactic fermentation: 1, 2
- ATP biosynthesis: 1, 4
- Citrate cycle (TCA cycle): 1, 1
- Lipopolysaccharide biosynthesis: 1, 1
- superpathway of methylglyoxal degradation: 1, 2
- aerobic respiration I (cytochrome c): 1, 1
- dibenzothiophene desulfurization: 1, 3
- lactose degradation II: 1, 1
- Cyanoamino acid metabolism: 1, 1
- ophiobolin F biosynthesis: 1, 3
- Metabolism of xenobiotics by cytochrome P450: 1, 5
- L-methionine salvage from L-homocysteine: 1, 1
- L-lysine biosynthesis V: 1, 1
- Sesquiterpenoid and triterpenoid biosynthesis: 1, 1
- Styrene degradation: 1, 1
- C5-Branched dibasic acid metabolism: 1, 1
- sedoheptulose bisphosphate bypass: 1, 3
- pentose phosphate pathway (oxidative branch) I: 1, 1
- superpathway of pentose and pentitol degradation: 1, 1
- L-leucine degradation I: 1, 0
- enterobacterial common antigen biosynthesis: 1, 0
- L-isoleucine degradation I: 1, 0
- superpathway of ergosterol biosynthesis I: 1, 0

Biomass reaction GramPositiveBiomass auto biomass: 41.2914 ATP + 0.00793966 NAD + 0.00793966 NADP + 0.00793966 CoA + 0.00793966 FAD + 0.00793966 Pyridoxal phosphate + 0.00793966 S-Adenosyl-L-methionine + 0.261005 L-Glutamate + 0.00793966 Heme + 0.00793966 Mn2+ + 0.409331 Glycine + 0.00793966 Zn2+ + 0.267561 L-Alanine + 0.0424026 GTP + 0.323695 L-Lysine + 0.148326 L-Aspartate + 0.00793966 GSH + 0.00793966 Sulfate + 0.193398 L-Arginine + 0.0261242 CTP + 0.261005 L-Glutamine + 0.216753 L-Serine + 0.00793966 TPP + 0.00793966 Cu2+ + 0.113498 L-Methionine + 0.0282247 UTP + 0.00793966 Ca2+ + 0.0544956 L-Tryptophan + 0.176189 L-Phenylalanine + 41.257 H+ + 0.11104 L-Tyrosine + 0.056954 L-Cysteine + 0.00793966 Tetrahydrofolate + 0.00793966 Cl- + 0.34746 L-Leucine + 0.0148699 dATP + 0.00793966 Putrescine + 0.0819482 L-Histidine + 0.161028 L-Proline + 0.148326 L-Asparagine + 0.00793966 Co2+ + 0.307716 L-Valine + 0.186842 L-Threonine + 0.00793966 Calomide + 0.00793966 10-Formyltetrahydrofolate + 0.00793966 K+ + 0.00793966 Riboflavin + 0.012005 dGTP + 0.00793966 Mg + 0.00793966 Spermidine + 0.270429 L-Isoleucine + 0.00793966 5-Methyltetrahydrofolate + 0.012005 dCTP + 0.0148699 TTP + 0.00793966 Siroheme + 0.00180606 Bactoprenyl diphosphate + 0.00793966 Fe2+ + 0.00793966 fe3 + 0.00180606 tcam + 0.00793966 ACP + 0.00793966 2-Demethylmenaquinone 8 + 0.00793966 Menaquinone 8 + 0.00858713 phosphatidylethanolamine dioctadecanoyl + 0.00858713 Phosphatidylglycerol dioctadecanoyl + 0.00793966 Ubiquinone-8 + 0.00180606 Peptidoglycan polymer (n subunits) + 0.00180606 glycerol teichoic acid (n=45), linked, unsubstituted + 0.00180606 glycerol teichoic acid (n=45), linked, D-ala substituted + 0.00180606 glycerol teichoic acid (n=45), linked, glucose substituted + 0.00858713 Diisoheptadecanoylphosphatidylethanolamine + 0.00858713 Dianteisoheptadecanoylphosphatidylethanolamine + 0.00858713 Diisoheptadecanoylphosphatidylglycerol + 0.00858713 Dianteisoheptadecanoylphosphatidylglycerol + 0.00180606 Stearoyllipoteichoic acid (n=24), linked, unsubstituted + 0.00180606 Isoheptadecanoyllipoteichoic acid (n=24), linked, unsubstituted + 0.00180606 Anteisoheptadecanoyllipoteichoic acid (n=24), linked, unsubstituted + 0.00180606 Stearoyllipoteichoic acid (n=24), linked, glucose substituted + 0.00180606 Isoheptadecanoyllipoteichoic acid (n=24), linked, glucose substituted + 0.00180606 Anteisoheptadecanoyllipoteichoic acid (n=24), linked, glucose substituted + 0.00180606 Stearoyllipoteichoic acid (n=24), linked, N-acetyl-D-glucosamine + 0.00180606 Isoheptadecanoyllipoteichoic acid (n=24), linked, N-acetyl-D-glucosamine + 0.00180606 Anteisoheptadecanoyllipoteichoic acid (n=24), linked, N-acetyl-D-glucosamine + 0.00180606 Stearoyllipoteichoic acid (n=24), linked, D-alanine substituted + 0.00180606 Isoheptadecanoyllipoteichoic acid (n=24), linked, D-alanine substituted + 0.00180606 Anteisoheptadecanoyllipoteichoic acid (n=24), linked, D-alanine substituted + 0.00858713 Stearoylcardiolipin (B. subtilis) + 0.00858713 Isoheptadecanoylcardiolipin (B. subtilis) + 0.00858713 Anteisoheptadecanoylcardiolipin (B. subtilis) + Protein biosynthesis + DNA replication + RNA transcription => 45.354 H2O + 41.257 ADP + 41.2491 Phosphate + 0.184896 PPi + 0.00793966 Dimethylbenzimidazole + 0.00793966 Cobinamide + Biomass + 0.00793966 apo-ACP + 0.00722423 Peptidoglycan polymer (n-1 subunits)